P3_A11 (Mvgnu/glyclact): Glycine, serine and threonine metabolism
Organism: an organism or community that the file does not name
5 reactions and 4 genes.
The model file names no subsystems; reactions are grouped by the subsystem or pathway that their identifiers have in BiGG, VMH, KEGG or MetaCyc, so a group may be only a fragment of its pathway.

1. ALAS
   Glycine + H+ + Succinyl-CoA ⇌ 5-Amino-4-oxopentanoate + CO2 + CoA  (cytosol)

2. Betaine-aldehyde dehydrogenase (BETALDHx), EC 1.2.1.8
   Betaine aldehyde + H2O + NAD+ → Glycine betaine + 2 H+ + NADH  (cytosol)
   Genes: BMIGEFGA_02470

3. L-cysteine (CYS), EC 4.2.1.22, 4.4.1.1
   Hydrogen sulfide + L-Serine ⇌ L-Cysteine + H2O  (cytosol)
   Genes: BMIGEFGA_01723

4. DABAAT, EC 2.6.1.76
   L-2,4-Diaminobutanoate + 2-Oxoglutarate + H+ → L-Aspartate 4-semialdehyde + L-Glutamate  (cytosol)
   Genes: BMIGEFGA_00433

5. Serine racemase (SERR), EC 5.1.1.10, 5.1.1.18
   L-Serine ⇌ D-Serine  (cytosol)
   Genes: BMIGEFGA_02762

Genes: BMIGEFGA_02470, BMIGEFGA_01723, BMIGEFGA_00433, BMIGEFGA_02762